Pathway: Metabolic pathways - Rhodopseudomonas palustris DX-1 (part 8 of 9)
KEGG pathway rpx01100
Organism: Rhodopseudomonas palustris DX-1 (Prokaryotes > Bacteria > Alphaproteobacteria > Rhodopseudomonas)
The steps and any description are KEGG's general ones. This genome's genes are matched to them by orthology.
Only part of this genome's gene assignments is listed here.

Further reactions:
  UDP-glucose <=> alpha,alpha'-Trehalose 6-phosphate. UDP-glucose + alpha-D-Glucose 6-phosphate <=> UDP + alpha,alpha'-Trehalose 6-phosphate (R02737, EC 2.4.1.15). Catalysed by trehalose 6-phosphate synthase: Rpdx1_4754, Rpdx1_4837.
  alpha,alpha'-Trehalose 6-phosphate <=> alpha,alpha-Trehalose. alpha,alpha'-Trehalose 6-phosphate + H2O <=> alpha,alpha-Trehalose + Orthophosphate (R02778, EC 3.1.3.12). Catalysed by trehalose 6-phosphate phosphatase: Rpdx1_4838.
  Cellobiose <=> D-Glucose. Cellobiose + H2O <=> 2 D-Glucose (R00306, EC 3.2.1.21). Catalysed by beta-glucosidase: Rpdx1_3792.
  Cellulose <=> Cellodextrin. Cellulose + H2O <=> Cellulose + Cellodextrin (R11307, EC 3.2.1.4). Catalysed by endoglucanase: Rpdx1_4768.
  Cellodextrin <=> Cellobiose. Cellodextrin + (n-2) H2O <=> (n-2) D-Glucose + Cellobiose (R02887, EC 3.2.1.21). Catalysed by beta-glucosidase: Rpdx1_3792.
  Cellodextrin <=> Cellobiose (R11308, EC 3.2.1.4). Catalysed by endoglucanase: Rpdx1_4768.
  beta-D-Glucoside <=> D-Glucose. beta-D-Glucoside + H2O <=> D-Glucose + ROH (R03527, EC 3.2.1.21). Catalysed by beta-glucosidase: Rpdx1_3792.
  D-Glucuronolactone <=> D-Glucarate. D-Glucuronolactone + NAD+ + 2 H2O <=> D-Glucarate + NADH + H+ (R02957, EC 1.2.1.3). Catalysed by aldehyde dehydrogenase (NAD+): Rpdx1_3373.
  Toluate <=> cis-1,2-Dihydroxy-4-methylcyclohexa-3,5-diene-1-carboxylate. Toluate + Oxygen + NADPH + H+ <=> cis-1,2-Dihydroxy-4-methylcyclohexa-3,5-diene-1-carboxylate + NADP+ (R05291, EC 1.14.12.-). Catalysed by benzoate/toluate 1,2-dioxygenase subunit alpha: Rpdx1_0607; benzoate/toluate 1,2-dioxygenase subunit beta: Rpdx1_0608.
  Indolepyruvate <=> Indole-3-acetaldehyde. Indolepyruvate <=> Indole-3-acetaldehyde + CO2 (R01974, EC 4.1.1.74). Catalysed by indolepyruvate decarboxylase: Rpdx1_2308.
  Indole-3-acetaldehyde <=> Indole-3-acetate. Indole-3-acetaldehyde + NAD+ + H2O <=> Indole-3-acetate + NADH + H+ (R02678, EC 1.2.1.3). Catalysed by aldehyde dehydrogenase (NAD+): Rpdx1_3373.
  (Indol-3-yl)acetamide <=> Indole-3-acetate. (Indol-3-yl)acetamide + H2O <=> Indole-3-acetate + Ammonia (R03096, EC 3.5.1.4). Catalysed by amidase: Rpdx1_1150, Rpdx1_1720, Rpdx1_1933, Rpdx1_2467, Rpdx1_3097, Rpdx1_3794, Rpdx1_3824.
  (Indol-3-yl)acetamide <=> 3-Indoleacetonitrile. (Indol-3-yl)acetamide <=> 3-Indoleacetonitrile + H2O (R04020, EC 4.2.1.84). Catalysed by nitrile hydratase subunit alpha: Rpdx1_2699; nitrile hydratase subunit beta: Rpdx1_2698.
  3-Indoleacetonitrile <=> Indole-3-acetate. 3-Indoleacetonitrile + 2 H2O <=> Indole-3-acetate + Ammonia (R03093, EC 3.5.5.1). Catalysed by nitrilase: Rpdx1_4378.
  Benzoyl-CoA <=> Benzoate. ATP + Benzoate + CoA <=> AMP + Diphosphate + Benzoyl-CoA (R01422, EC 6.2.1.25). Catalysed by 4-hydroxybenzoate-CoA ligase: Rpdx1_4117; benzoate-CoA ligase: Rpdx1_4125.
  Benzoyl-CoA <=> 4-Hydroxybenzoyl-CoA. 4-Hydroxybenzoyl-CoA + Reduced ferredoxin <=> Benzoyl-CoA + Oxidized ferredoxin + H2O (R05316, EC 1.1.7.1). Catalysed by 4-hydroxybenzoyl-CoA reductase subunit gamma: Rpdx1_4116; 4-hydroxybenzoyl-CoA reductase subunit alpha: Rpdx1_4115; 4-hydroxybenzoyl-CoA reductase subunit beta: Rpdx1_4114.
  4-Hydroxybenzoyl-CoA <=> 4-Hydroxybenzoate. ATP + 4-Hydroxybenzoate + CoA <=> AMP + Diphosphate + 4-Hydroxybenzoyl-CoA (R01300, EC 6.2.1.27). Catalysed by 4-hydroxybenzoate-CoA ligase: Rpdx1_4117.
  4-Hydroxybenzoyl-CoA <=> 4-Hydroxybenzoate. 4-Hydroxybenzoyl-CoA + H2O <=> 4-Hydroxybenzoate + CoA (R01301, EC 3.1.2.23). Catalysed by 4-hydroxybenzoyl-CoA thioesterase: Rpdx1_3744.
  3-Oxoadipate <=> 2-Maleylacetate. 3-Oxoadipate + NAD+ <=> 2-Maleylacetate + NADH + H+ (R02988, EC 1.3.1.32). Catalysed by maleylacetate reductase: Rpdx1_5009.
  3-Oxoadipate <=> 2-Maleylacetate. 3-Oxoadipate + NADP+ <=> 2-Maleylacetate + NADPH + H+ (R02989, EC 1.3.1.32). Catalysed by maleylacetate reductase: Rpdx1_5009.
  Formylanthranilate <=> Anthranilate. Formylanthranilate + H2O <=> Formate + Anthranilate (R00988, EC 3.5.1.9). Catalysed by arylformamidase: Rpdx1_2455, Rpdx1_2827.
  3-Hydroxyanthranilate <=> Cinnavalininate. 2 3-Hydroxyanthranilate + 4 Oxygen <=> Cinnavalininate + 2 Superoxide + 2 Hydrogen peroxide + 2 H+ (R02670, EC 1.11.1.21, 1.11.1.6). Catalysed by catalase: Rpdx1_0789; catalase-peroxidase: Rpdx1_0192.
  Nicotinate D-ribonucleotide <=> Deamino-NAD+. Deamino-NAD+ + H2O <=> AMP + Nicotinate D-ribonucleotide (R03004, EC 3.6.1.22, 3.6.1.9). Catalysed by NAD+ diphosphatase: Rpdx1_0694; nucleoside triphosphate diphosphatase: Rpdx1_2693.
  Nicotinate D-ribonucleotide <=> Nicotinate D-ribonucleoside. Nicotinate D-ribonucleotide + H2O <=> Nicotinate D-ribonucleoside + Orthophosphate (R03346, EC 3.1.3.5). Catalysed by 5'-nucleotidase: Rpdx1_1118; 5'/3'-nucleotidase: Rpdx1_2662.
  NAD+ <=> NADP+. ATP + NAD+ <=> ADP + NADP+ (R00104, EC 2.7.1.23). Catalysed by NAD+ kinase: Rpdx1_2005.
  NAD+ <=> Nicotinamide. NAD+ + Histone N6-acetyl-L-lysine + H2O <=> Nicotinamide + Histone-L-lysine + O-Acetyl-ADP-ribose + H+ (R10633, EC 2.3.1.286). Catalysed by NAD-dependent protein deacetylase/lipoamidase: Rpdx1_2995.
  NAD+ <=> Nicotinamide. NAD+ + Protein N6-acetyl-L-lysine + H2O <=> Nicotinamide + Protein lysine + O-Acetyl-ADP-ribose + H+ (R10634, EC 2.3.1.286). Catalysed by NAD-dependent protein deacetylase/lipoamidase: Rpdx1_2995.
  NAD+ <=> NADP+. NADPH + NAD+ + H+ <=> NADP+ + NADH + H+ (R13176, EC 7.1.1.1). Catalysed by proton-translocating NAD(P)+ transhydrogenase subunit alpha: Rpdx1_4392, Rpdx1_4393; proton-translocating NAD(P)+ transhydrogenase subunit beta: Rpdx1_4391.
  dGDP <=> dGTP. dGTP + Pyruvate <=> dGDP + Phosphoenolpyruvate (R01858, EC 2.7.1.40). Catalysed by pyruvate kinase: Rpdx1_3239, Rpdx1_4405.
  dGDP <=> dGMP. ATP + dGMP <=> ADP + dGDP (R02090, EC 2.7.4.8). Catalysed by guanylate kinase: Rpdx1_2358.
  dCDP <=> dCMP. ATP + dCMP <=> ADP + dCDP (R01665, EC 2.7.4.25). Catalysed by CMP/dCMP kinase: Rpdx1_0065.
  L-Alanine <=> D-Alanine (R00401, EC 5.1.1.1). Catalysed by alanine racemase: Rpdx1_2342.
  (1R,6S)-1,6-Dihydroxycyclohexa-2,4-diene-1-carboxylate <=> Benzoate. Benzoate + NADPH + H+ + Oxygen <=> (1R,6S)-1,6-Dihydroxycyclohexa-2,4-diene-1-carboxylate + NADP+ (R05622, EC 1.14.12.10). Catalysed by benzoate/toluate 1,2-dioxygenase subunit alpha: Rpdx1_0607; benzoate/toluate 1,2-dioxygenase subunit beta: Rpdx1_0608.
  Formate <=> CO2. Formate + NAD+ <=> H+ + CO2 + NADH (R00519, EC 1.17.1.9). Catalysed by formate dehydrogenase major subunit: Rpdx1_0783; formate dehydrogenase iron-sulfur subunit: Rpdx1_0782; formate dehydrogenase subunit delta: Rpdx1_0785; formate dehydrogenase subunit gamma: Rpdx1_0781.
  Formyl-CoA + Oxalate <=> Oxalyl-CoA + Formate. Formyl-CoA + Oxalate <=> Formate + Oxalyl-CoA (R07290, EC 2.8.3.16). Catalysed by formyl-CoA transferase: Rpdx1_3558.
  4-Guanidinobutanamide <=> 4-Guanidinobutanoate. 4-Guanidinobutanamide + H2O <=> 4-Guanidinobutanoate + Ammonia (R03180, EC 3.5.1.4). Catalysed by amidase: Rpdx1_1150, Rpdx1_1720, Rpdx1_1933, Rpdx1_2467, Rpdx1_3097, Rpdx1_3794, Rpdx1_3824.
  D-Arginine <=> 5-Guanidino-2-oxopentanoate. D-Arginine + 2-Oxo acid <=> 5-Guanidino-2-oxopentanoate + D-Amino acid (R02924, EC 2.6.1.21). Catalysed by D-alanine transaminase: Rpdx1_2875.
  Indole <=> L-Tryptophan. L-Serine + Indole <=> L-Tryptophan + H2O (R00674, EC 4.2.1.20). Catalysed by tryptophan synthase alpha chain: Rpdx1_0072; tryptophan synthase beta chain: Rpdx1_0071; tryptophan synthase beta chain: Rpdx1_3926.
  Pyridoxal phosphate <=> Pyridoxamine phosphate. Pyridoxamine phosphate + H2O + Oxygen <=> Pyridoxal phosphate + Ammonia + Hydrogen peroxide (R00277, EC 1.4.3.5). Catalysed by pyridoxamine 5'-phosphate oxidase: Rpdx1_1368.
  Pyridoxamine phosphate <=> Pyridoxamine. ATP + Pyridoxamine <=> ADP + Pyridoxamine phosphate (R02493, EC 2.7.1.35). Catalysed by pyridoxine kinase: Rpdx1_2705.
  D-Gluconic acid <=> D-Glucono-1,5-lactone. D-Glucono-1,5-lactone + H2O <=> D-Gluconic acid (R01519, EC 3.1.1.17). Catalysed by gluconolactonase: Rpdx1_1725.
  D-Glucono-1,5-lactone <=> D-Glucose. D-Glucose + Ubiquinone <=> D-Glucono-1,5-lactone + Ubiquinol (R06620, EC 1.1.5.2). Catalysed by quinoprotein glucose dehydrogenase: Rpdx1_3210.
  D-Gluconic acid <=> 6-Phospho-D-gluconate. ATP + D-Gluconic acid <=> ADP + 6-Phospho-D-gluconate (R01737, EC 2.7.1.12). Catalysed by gluconokinase: Rpdx1_1713.
  O-Phospho-L-serine <=> L-Cysteine. O-Phospho-L-serine + Hydrogen sulfide <=> L-Cysteine + Orthophosphate (R07274, EC 2.5.1.47). Catalysed by cysteine synthase: Rpdx1_0638, Rpdx1_2903, Rpdx1_3176.
  Tryptamine <=> Indole-3-acetaldehyde. Tryptamine + H2O + Oxygen <=> Indole-3-acetaldehyde + Ammonia + Hydrogen peroxide (R02173, EC 1.4.3.4). Catalysed by monoamine oxidase: Rpdx1_0247.
  Thymine <=> Thymidine. Thymidine + Orthophosphate <=> Thymine + 2-Deoxy-D-ribose 1-phosphate (R01570, EC 2.4.2.4). Catalysed by thymidine phosphorylase: Rpdx1_4351.
  dTTP <=> dTMP. dTTP + H2O <=> dTMP + Diphosphate (R11323, EC 3.6.1.9). Catalysed by nucleoside triphosphate diphosphatase: Rpdx1_2693.
  Thymidine <=> dTMP. dTMP + H2O <=> Thymidine + Orthophosphate (R01569, EC 3.1.3.5, 3.1.3.89). Catalysed by 5'-nucleotidase: Rpdx1_1118; 5'/3'-nucleotidase: Rpdx1_2662; 5'-nucleotidase: Rpdx1_1231.
  7,8-Diaminononanoate <=> 8-Amino-7-(carboxyamino)nonanoate. 7,8-Diaminononanoate + CO2 <=> 8-Amino-7-(carboxyamino)nonanoate (R12933, EC 6.3.3.3). Catalysed by dethiobiotin synthetase: Rpdx1_2470.
  Pimeloyl-CoA <=> 6-Carboxyhex-2-enoyl-CoA. Pimeloyl-CoA + NAD+ <=> 6-Carboxyhex-2-enoyl-CoA + NADH + H+ (R05311, EC 1.3.1.62). Catalysed by pimeloyl-CoA dehydrogenase large subunit: Rpdx1_1636; pimeloyl-CoA dehydrogenase small subunit: Rpdx1_1637.
  3-Hydroxypimeloyl-CoA <=> 3-Oxopimeloyl-CoA. 3-Hydroxypimeloyl-CoA + NAD+ <=> 3-Oxopimeloyl-CoA + NADH + H+ (R05305, EC 1.1.1.35). Catalysed by 3-hydroxyacyl-CoA dehydrogenase / enoyl-CoA hydratase / 3-hydroxybutyryl-CoA epimerase: Rpdx1_0979; 3-hydroxyacyl-CoA dehydrogenase: Rpdx1_1632.
  3-Oxopimeloyl-CoA <=> Glutaryl-CoA. 3-Oxopimeloyl-CoA + CoA <=> Glutaryl-CoA + Acetyl-CoA (R05586, EC 2.3.1.16). Catalysed by acetyl-CoA acyltransferase: Rpdx1_1635, Rpdx1_3821.
  Biotin <=> Biotinyl-5'-AMP. ATP + Biotin <=> Diphosphate + Biotinyl-5'-AMP (R01074, EC 6.3.4.15). Catalysed by BirA family transcriptional regulator, biotin operon repressor / biotin---[acetyl-CoA-carboxylase] ligase: Rpdx1_2567.
  Biotinyl-5'-AMP <=> Holo-[carboxylase]. Biotinyl-5'-AMP + Apo-[carboxylase] <=> AMP + Holo-[carboxylase] (R05145, EC 6.3.4.15). Catalysed by BirA family transcriptional regulator, biotin operon repressor / biotin---[acetyl-CoA-carboxylase] ligase: Rpdx1_2567.
  (S)-Ureidoglycine <=> (S)-Ureidoglycolate. (S)-Ureidoglycine + H2O <=> (S)-Ureidoglycolate + Ammonia (R05554, EC 3.5.3.26). Catalysed by (S)-ureidoglycine aminohydrolase: Rpdx1_0634.
  (S)-Ureidoglycolate <=> Urea. (S)-Ureidoglycolate <=> Glyoxylate + Urea (R00776, EC 4.3.2.3). Catalysed by ureidoglycolate lyase: Rpdx1_0635.
  Urea <=> Urea-1-carboxylate. ATP + Urea + HCO3- <=> ADP + Orthophosphate + Urea-1-carboxylate (R00774, EC 6.3.4.6). Catalysed by urea/guanidine carboxylase: Rpdx1_1127.
  Urea-1-carboxylate <=> CO2. Urea-1-carboxylate + H2O <=> 2 CO2 + 2 Ammonia (R00005, EC 3.5.1.54). Catalysed by allophanate hydrolase: Rpdx1_4056.
  Urea <=> HCO3-. Urea + 2 H2O <=> HCO3- + 2 Ammonia (R13420, EC 3.5.1.5). Catalysed by urease subunit alpha: Rpdx1_1689; urease subunit beta: Rpdx1_1688; urease subunit gamma: Rpdx1_1687.
  HCO3- <=> CO2. HCO3- + H+ <=> CO2 + H2O (R10092, EC 4.2.1.1). Catalysed by carbonic anhydrase: Rpdx1_0403, Rpdx1_0959; carbonic anhydrase: Rpdx1_0954; carbonic anhydrase: Rpdx1_1951.
  alpha-Maltose 1-phosphate <=> Amylose. alpha-Maltose 1-phosphate + Amylose(n) <=> Orthophosphate + Amylose(n+2) (R09994, EC 2.4.99.16). Catalysed by starch synthase (maltosyl-transferring): Rpdx1_1709.
  Starch <=> Dextrin. Starch <=> Dextrin + Maltose (R02112, EC 3.2.1.1). Catalysed by maltose alpha-D-glucosyltransferase / alpha-amylase: Rpdx1_1708.
  Maltodextrin <=> Maltose. Maltodextrin + H2O <=> Maltose (R11262, EC 3.2.1.1). Catalysed by maltose alpha-D-glucosyltransferase / alpha-amylase: Rpdx1_1708.
  Maltose <=> D-Glucose. Maltose + H2O <=> 2 D-Glucose (R00028, EC 3.2.1.20). Catalysed by alpha-glucosidase: Rpdx1_4937.
  Maltose <=> alpha,alpha-Trehalose (R01557, EC 5.4.99.16). Catalysed by maltose alpha-D-glucosyltransferase / alpha-amylase: Rpdx1_1708.
  Maltose <=> D-Glucose. Amylose + n D-Glucose <=> n Maltose (R05196, EC 2.4.1.25). Catalysed by 4-alpha-glucanotransferase: Rpdx1_1710.
  4a-Hydroxytetrahydrobiopterin <=> Dihydrobiopterin. 4a-Hydroxytetrahydrobiopterin <=> Dihydrobiopterin + H2O (R04734, EC 4.2.1.96). Catalysed by 4a-hydroxytetrahydrobiopterin dehydratase: Rpdx1_0242.
  Tetrahydrobiopterin <=> 7,8-Dihydrobiopterin. Tetrahydrobiopterin + NADP+ <=> 7,8-Dihydrobiopterin + NADPH + H+ (R11765, EC 1.5.1.3). Catalysed by dihydrofolate reductase: Rpdx1_1866.
  Naringenin <=> Naringenin 7-O-beta-D-glucoside. Naringenin 7-O-beta-D-glucoside + H2O <=> Naringenin + beta-D-Glucose (R13081, EC 3.2.1.21). Catalysed by beta-glucosidase: Rpdx1_3792.
  Tyramine <=> 4-Hydroxyphenylacetaldehyde. Tyramine + H2O + Oxygen <=> 4-Hydroxyphenylacetaldehyde + Ammonia + Hydrogen peroxide (R02382, EC 1.4.3.4). Catalysed by monoamine oxidase: Rpdx1_0247.
  1-Hydroxy-1,2-dihydrolycopene <=> 3,4-Dihydroanhydrorhodovibrin. 1-Hydroxy-1,2-dihydrolycopene + S-Adenosyl-L-methionine <=> 3,4-Dihydroanhydrorhodovibrin + S-Adenosyl-L-homocysteine (R07527, EC 2.1.1.210). Catalysed by demethylspheroidene O-methyltransferase: Rpdx1_4000.
  3,4-Dihydroanhydrorhodovibrin <=> 3',4'-Dihydrorhodovibrin. 3,4-Dihydroanhydrorhodovibrin + H2O <=> 3',4'-Dihydrorhodovibrin (R07528, EC 4.2.1.131). Catalysed by carotenoid 1,2-hydratase: Rpdx1_4003.
  3',4'-Dihydrorhodovibrin <=> 3,4,3',4'-Tetrahydrospirilloxanthin. 3',4'-Dihydrorhodovibrin + S-Adenosyl-L-methionine <=> 3,4,3',4'-Tetrahydrospirilloxanthin + S-Adenosyl-L-homocysteine (R07529, EC 2.1.1.210). Catalysed by demethylspheroidene O-methyltransferase: Rpdx1_4000.
  (S)-4-Hydroxymandelonitrile <=> Dhurrin. Dhurrin + H2O <=> (S)-4-Hydroxymandelonitrile + beta-D-Glucose (R10035, EC 3.2.1.21). Catalysed by beta-glucosidase: Rpdx1_3792.
  Reduced FMN <=> Dimethylbenzimidazole. Reduced FMN + Oxygen <=> Dimethylbenzimidazole + D-Erythrose 4-phosphate + H2O (R09083, EC 1.13.11.79). Catalysed by 5,6-dimethylbenzimidazole synthase: Rpdx1_0763.
  Reduced FMN <=> Prenylated FMNH2. Dimethylallyl phosphate + Reduced FMN <=> Prenylated FMNH2 + Orthophosphate (R11225, EC 2.5.1.129). Catalysed by flavin prenyltransferase: Rpdx1_1097.
  2-Hydroxy-5-carboxymethylmuconate semialdehyde <=> 5-Carboxymethyl-2-hydroxymuconate. 2-Hydroxy-5-carboxymethylmuconate semialdehyde + NADP+ + H2O <=> 5-Carboxymethyl-2-hydroxymuconate + NADPH + H+ (R04419, EC 1.1.1.312). Catalysed by 2-hydroxy-4-carboxymuconate semialdehyde hemiacetal dehydrogenase: Rpdx1_4878.
  S-(Hydroxymethyl)glutathione <=> S-Formylglutathione. S-(Hydroxymethyl)glutathione + NAD+ <=> S-Formylglutathione + NADH + H+ (R06983, EC 1.1.1.284). Catalysed by S-(hydroxymethyl)glutathione dehydrogenase / alcohol dehydrogenase: Rpdx1_1429, Rpdx1_3551.
  Methyl acetate <=> Acetate. Methyl acetate + H2O <=> Acetate + Methanol (R10705, EC 3.1.1.114). Catalysed by methyl acetate hydrolase: Rpdx1_0161.
  Molybdoenzyme molybdenum cofactor <=> Guanylyl molybdenum cofactor. Molybdoenzyme molybdenum cofactor + GTP <=> Guanylyl molybdenum cofactor + Diphosphate (R11581, EC 2.7.7.77). Catalysed by molybdenum cofactor guanylyltransferase: Rpdx1_1696.
  Molybdoenzyme molybdenum cofactor <=> Cytidylyl molybdenum cofactor. Molybdoenzyme molybdenum cofactor + CTP <=> Cytidylyl molybdenum cofactor + Diphosphate (R11582, EC 2.7.7.76). Catalysed by molybdenum cofactor cytidylyltransferase: Rpdx1_1546.
  Ureidoacrylate <=> Aminoacrylate. Ureidoacrylate + H2O <=> Aminoacrylate + Carbamate (R09980, EC 3.5.1.110). Catalysed by ureidoacrylate peracid hydrolase: Rpdx1_4363.
  Dopamine <=> 3,4-Dihydroxyphenylacetaldehyde. Dopamine + H2O + Oxygen <=> 3,4-Dihydroxyphenylacetaldehyde + Ammonia + Hydrogen peroxide (R04300, EC 1.4.3.4). Catalysed by monoamine oxidase: Rpdx1_0247.
  3-Methoxytyramine <=> 3-Methoxy-4-hydroxyphenylacetaldehyde. 3-Methoxytyramine + H2O + Oxygen <=> 3-Methoxy-4-hydroxyphenylacetaldehyde + Hydrogen peroxide + Ammonia (R04890, EC 1.4.3.4). Catalysed by monoamine oxidase: Rpdx1_0247.
  5-Oxoproline <=> L-Glutamate. ATP + 5-Oxoproline + 2 H2O <=> ADP + Orthophosphate + L-Glutamate (R00251, EC 3.5.2.9). Catalysed by 5-oxoprolinase (ATP-hydrolysing) subunit A: Rpdx1_2826; 5-oxoprolinase (ATP-hydrolysing) subunit C: Rpdx1_2825.
  Propanoate <=> Propanoyl-CoA. ATP + Propanoate + CoA <=> AMP + Diphosphate + Propanoyl-CoA (R00925, EC 6.2.1.1, 6.2.1.17). Catalysed by acetyl-CoA synthetase: Rpdx1_0426, Rpdx1_1931, Rpdx1_3603; propionyl-CoA synthetase: Rpdx1_4708.
  Propanoate <=> Propanoyl phosphate. ATP + Propanoate <=> ADP + Propanoyl phosphate (R01353, EC 2.7.2.1). Catalysed by acetate kinase: Rpdx1_4748.
  D-Tagatose 6-phosphate <=> D-Tagatose 1,6-bisphosphate. D-Tagatose 6-phosphate + ATP <=> D-Tagatose 1,6-bisphosphate + ADP (R03236, EC 2.7.1.11). Catalysed by 6-phosphofructokinase 2: Rpdx1_0216.
  D-Tagatose 6-phosphate <=> D-Tagatose 1,6-bisphosphate. CTP + D-Tagatose 6-phosphate <=> CDP + D-Tagatose 1,6-bisphosphate (R03237, EC 2.7.1.11). Catalysed by 6-phosphofructokinase 2: Rpdx1_0216.
  D-Tagatose 6-phosphate <=> D-Tagatose 1,6-bisphosphate. UTP + D-Tagatose 6-phosphate <=> UDP + D-Tagatose 1,6-bisphosphate (R03238, EC 2.7.1.11). Catalysed by 6-phosphofructokinase 2: Rpdx1_0216.
  D-Tagatose 6-phosphate <=> D-Tagatose 1,6-bisphosphate. ITP + D-Tagatose 6-phosphate <=> IDP + D-Tagatose 1,6-bisphosphate (R03239, EC 2.7.1.11). Catalysed by 6-phosphofructokinase 2: Rpdx1_0216.
  myo-Inositol 4-phosphate <=> myo-Inositol. myo-Inositol 4-phosphate + H2O <=> myo-Inositol + Orthophosphate (R01186, EC 3.1.3.25). Catalysed by myo-inositol-1(or 4)-monophosphatase: Rpdx1_1102, Rpdx1_1326.
  4-Aminobutyraldehyde <=> 4-Aminobutanoate. 4-Aminobutyraldehyde + NADP+ + H2O <=> 4-Aminobutanoate + NADPH + H+ (R01986, EC 1.2.1.3). Catalysed by aldehyde dehydrogenase (NAD+): Rpdx1_3373.
  4-Aminobutyraldehyde <=> 4-Aminobutanoate. 4-Aminobutyraldehyde + NAD+ + H2O <=> 4-Aminobutanoate + NADH + H+ (R02549, EC 1.2.1.3). Catalysed by aldehyde dehydrogenase (NAD+): Rpdx1_3373.
  5-Hydroxy-N-formylkynurenine <=> 5-Hydroxykynurenine. 5-Hydroxy-N-formylkynurenine + H2O <=> 5-Hydroxykynurenine + Formate (R04911, EC 3.5.1.9). Catalysed by arylformamidase: Rpdx1_2455, Rpdx1_2827.
  L-Noradrenaline <=> 3,4-Dihydroxymandelaldehyde. L-Noradrenaline + H2O + Oxygen <=> 3,4-Dihydroxymandelaldehyde + Ammonia + Hydrogen peroxide (R02532, EC 1.4.3.4). Catalysed by monoamine oxidase: Rpdx1_0247.
  3,4-Dihydroxymandelaldehyde <=> L-Adrenaline. L-Adrenaline + H2O + Oxygen <=> 3,4-Dihydroxymandelaldehyde + Methylamine + Hydrogen peroxide (R02919, EC 1.4.3.4). Catalysed by monoamine oxidase: Rpdx1_0247.
  L-Metanephrine <=> 3-Methoxy-4-hydroxyphenylglycolaldehyde. L-Metanephrine + H2O + Oxygen <=> 3-Methoxy-4-hydroxyphenylglycolaldehyde + Hydrogen peroxide + Methylamine (R04894, EC 1.4.3.4). Catalysed by monoamine oxidase: Rpdx1_0247.
  3,4-Dihydroxymandelaldehyde <=> 3,4-Dihydroxyphenylethyleneglycol. 3,4-Dihydroxyphenylethyleneglycol + NAD+ <=> 3,4-Dihydroxymandelaldehyde + NADH + H+ (R04880, EC 1.1.1.1). Catalysed by S-(hydroxymethyl)glutathione dehydrogenase / alcohol dehydrogenase: Rpdx1_1429, Rpdx1_3551; alcohol dehydrogenase, propanol-preferring: Rpdx1_0211, Rpdx1_1695, Rpdx1_2360.
  L-Normetanephrine <=> 3-Methoxy-4-hydroxyphenylglycolaldehyde. L-Normetanephrine + H2O + Oxygen <=> 3-Methoxy-4-hydroxyphenylglycolaldehyde + Ammonia + Hydrogen peroxide (R04893, EC 1.4.3.4). Catalysed by monoamine oxidase: Rpdx1_0247.
  Creatinine <=> Creatine. Creatinine + H2O <=> Creatine (R01884, EC 3.5.2.10). Catalysed by creatinine amidohydrolase: Rpdx1_0152.
  L-Glutamate 5-semialdehyde <=> L-Glutamate. L-Glutamate 5-semialdehyde + NAD+ + H2O <=> L-Glutamate + NADH + H+ (R00245, EC 1.2.1.88). Catalysed by RHH-type transcriptional regulator, proline utilization regulon repressor / proline dehydrogenase / delta 1-pyrroline-5-carboxylate dehydrogenase: Rpdx1_3942.
  3'-Phosphoadenylyl sulfate <=> Adenylyl sulfate. 3'-Phosphoadenylyl sulfate + H2O <=> Adenylyl sulfate + Orthophosphate (R00508, EC 3.1.3.7). Catalysed by 3'(2'), 5'-bisphosphate nucleotidase: Rpdx1_3896.
  Parapyruvate <=> Pyruvate. Parapyruvate <=> 2 Pyruvate (R00008, EC 4.1.3.17). Catalysed by 4-hydroxy-4-methyl-2-oxoglutarate aldolase: Rpdx1_4873.
  sn-Glycerol 3-phosphate <=> Glycerone phosphate. sn-Glycerol 3-phosphate + NAD+ <=> Glycerone phosphate + NADH + H+ (R00842, EC 1.1.1.94). Catalysed by glycerol-3-phosphate dehydrogenase (NAD(P)+): Rpdx1_0380.
  sn-Glycerol 3-phosphate <=> Glycerone phosphate. sn-Glycerol 3-phosphate + NADP+ <=> Glycerone phosphate + NADPH + H+ (R00844, EC 1.1.1.94). Catalysed by glycerol-3-phosphate dehydrogenase (NAD(P)+): Rpdx1_0380.
  sn-Glycerol 3-phosphate <=> Glycerol. ATP + Glycerol <=> ADP + sn-Glycerol 3-phosphate (R00847, EC 2.7.1.30). Catalysed by glycerol kinase: Rpdx1_1646.
  sn-Glycerol 3-phosphate <=> Glycerone phosphate. sn-Glycerol 3-phosphate + FAD <=> Glycerone phosphate + FADH2 (R00848, EC 1.1.5.3). Catalysed by glycerol-3-phosphate dehydrogenase: Rpdx1_4629.
  sn-Glycerol 3-phosphate <=> 1-Acyl-sn-glycerol 3-phosphate. Acyl phosphate + sn-Glycerol 3-phosphate <=> 1-Acyl-sn-glycerol 3-phosphate + Orthophosphate (R12241, EC 2.3.1.275). Catalysed by acyl phosphate:glycerol-3-phosphate acyltransferase: Rpdx1_2305.
  Acylglycerone phosphate <=> O-Alkylglycerone phosphate. Acylglycerone phosphate + Long-chain alcohol <=> O-Alkylglycerone phosphate + Long-chain acid anion (R04311, EC 2.5.1.26). Catalysed by alkyldihydroxyacetonephosphate synthase: Rpdx1_0604, Rpdx1_4187.
  1,2-Diacyl-sn-glycerol <=> Phosphatidate. ATP + 1,2-Diacyl-sn-glycerol <=> ADP + Phosphatidate (R02240, EC 2.7.1.107). Catalysed by diacylglycerol kinase (ATP): Rpdx1_3521.
  Ethanolamine <=> Acetaldehyde. Ethanolamine <=> Acetaldehyde + Ammonia (R00749, EC 4.3.1.7). Catalysed by ethanolamine ammonia-lyase large subunit: Rpdx1_1596; ethanolamine ammonia-lyase small subunit: Rpdx1_1598.
  CDP-diacylglycerol <=> Phosphatidylglycerophosphate. CDP-diacylglycerol + sn-Glycerol 3-phosphate <=> CMP + Phosphatidylglycerophosphate (R01801, EC 2.7.8.5). Catalysed by CDP-diacylglycerol---glycerol-3-phosphate 3-phosphatidyltransferase: Rpdx1_1340.
  CDP-diacylglycerol + Phosphatidylglycerol <=> Cardiolipin. Phosphatidylglycerol + CDP-diacylglycerol <=> Cardiolipin + CMP (R02030, EC 2.7.8.41). Catalysed by cardiolipin synthase (CMP-forming): Rpdx1_1340, Rpdx1_2377.
  D-Glucose 6-phosphate <=> D-Fructose 6-phosphate (R00771, EC 5.3.1.9). Catalysed by transaldolase / glucose-6-phosphate isomerase: Rpdx1_1717.
  D-Ornithine <=> 5-Amino-2-oxopentanoic acid. D-Ornithine + 2-Oxo acid <=> 5-Amino-2-oxopentanoic acid + D-Amino acid (R02459, EC 2.6.1.21). Catalysed by D-alanine transaminase: Rpdx1_2875.
  Glutathione <=> Cys-Gly. Glutathione + H2O <=> Cys-Gly + L-Glutamate (R00494, EC 3.4.19.13). Catalysed by gamma-glutamyltranspeptidase / glutathione hydrolase: Rpdx1_0025, Rpdx1_0936, Rpdx1_2448, Rpdx1_4637.
  Cys-Gly <=> Glycine + L-Cysteine. Cys-Gly + H2O <=> L-Cysteine + Glycine (R00899, EC 3.4.11.1). Catalysed by leucyl aminopeptidase: Rpdx1_1664, Rpdx1_2367.
  Glutathione <=> (5-L-Glutamyl)-L-amino acid. Glutathione + L-Amino acid <=> Cys-Gly + (5-L-Glutamyl)-L-amino acid (R01262, EC 2.3.2.2). Catalysed by gamma-glutamyltranspeptidase / glutathione hydrolase: Rpdx1_0025, Rpdx1_0936, Rpdx1_2448, Rpdx1_4637.
  Glutathione <=> R-S-Glutathione. RX + Glutathione <=> Halide + R-S-Glutathione (R03522, EC 2.5.1.18). Catalysed by glutathione S-transferase: Rpdx1_0023, Rpdx1_0044, Rpdx1_0980, Rpdx1_1470, Rpdx1_2266, Rpdx1_2806, Rpdx1_3946, Rpdx1_4529, Rpdx1_4545, Rpdx1_4644, Rpdx1_4999.
  R-S-Glutathione <=> R-S-Cysteinylglycine. R-S-Glutathione + H2O <=> R-S-Cysteinylglycine + L-Glutamate (R03916, EC 2.3.2.2). Catalysed by gamma-glutamyltranspeptidase / glutathione hydrolase: Rpdx1_0025, Rpdx1_0936, Rpdx1_2448, Rpdx1_4637.
  R-S-Cysteinylglycine <=> S-Substituted L-cysteine. R-S-Cysteinylglycine + H2O <=> S-Substituted L-cysteine + Glycine (R04951, EC 3.4.11.1). Catalysed by leucyl aminopeptidase: Rpdx1_1664, Rpdx1_2367.
  Glutathione disulfide <=> Glutathione. 2 Glutathione + NADP+ <=> Glutathione disulfide + NADPH + H+ (R00115, EC 1.8.1.7). Catalysed by glutathione reductase (NADPH): Rpdx1_0592, Rpdx1_3523.
  Glutathione <=> 5-Oxoproline + Cys-Gly. Glutathione <=> Cys-Gly + 5-Oxoproline (R11861, EC 4.3.2.7). Catalysed by glutathione-specific gamma-glutamylcyclotransferase: Rpdx1_4908.
  Glutathione disulfide <=> Glutathione. Hydrogen peroxide + 2 Glutathione <=> Glutathione disulfide + 2 H2O (R00274, EC 1.11.1.9). Catalysed by glutathione peroxidase: Rpdx1_1721.
  Glutathione disulfide <=> Glutathione. 2 Glutathione + ROOH <=> Glutathione disulfide + H2O + ROH (R12578, EC 1.11.1.27). Catalysed by glutaredoxin/glutathione-dependent peroxiredoxin: Rpdx1_4487.
  Nitroalkane <=> Nitrite. Ethylnitronate + Oxygen + Reduced FMN <=> Acetaldehyde + Nitrite + FMN + H2O (R00025, EC 1.13.12.16). Catalysed by nitronate monooxygenase: Rpdx1_1694, Rpdx1_2313, Rpdx1_4883.
  Peptide <=> L-Proline. Peptide + H2O <=> L-Proline + Peptide (R00135, EC 3.4.11.5). Catalysed by proline iminopeptidase: Rpdx1_1718.
  (R)-Malate <=> Pyruvate. (R)-Malate + NAD+ <=> Pyruvate + CO2 + NADH + H+ (R00215, EC 1.1.1.83). Catalysed by tartrate dehydrogenase/decarboxylase / D-malate dehydrogenase: Rpdx1_3789.
  4-Carboxy-4-hydroxy-2-oxoadipate <=> Oxaloacetate. 4-Carboxy-4-hydroxy-2-oxoadipate <=> Oxaloacetate + Pyruvate (R00350, EC 4.1.3.17). Catalysed by 4-hydroxy-4-methyl-2-oxoglutarate aldolase: Rpdx1_4873.
  Formamide <=> Ammonia. Formamide + H2O <=> Formate + Ammonia (R00524, EC 3.5.1.49). Catalysed by formamidase: Rpdx1_3576, Rpdx1_4193.
  Nitrile <=> Ammonia. Nitrile + 2 H2O <=> Carboxylate + Ammonia (R00540, EC 3.5.5.1). Catalysed by nitrilase: Rpdx1_4378.
  L-Asparagine <=> L-Aspartate. ATP + L-Aspartate + L-Glutamine + H2O <=> AMP + Diphosphate + L-Asparagine + L-Glutamate (R00578, EC 6.3.5.4). Catalysed by asparagine synthase (glutamine-hydrolysing): Rpdx1_2409.
  ITP <=> IMP. ITP + H2O <=> IMP + Diphosphate (R00720, EC 3.6.1.66). Catalysed by XTP/dITP diphosphohydrolase: Rpdx1_0299; nucleoside triphosphate diphosphatase: Rpdx1_2693.
  ITP <=> IDP. ATP + IDP <=> ADP + ITP (R00722, EC 2.7.4.6). Catalysed by nucleoside-diphosphate kinase: Rpdx1_2371.
  Ethanol <=> Acetaldehyde. Ethanol + NAD+ <=> Acetaldehyde + NADH + H+ (R00754, EC 1.1.1.1). Catalysed by S-(hydroxymethyl)glutathione dehydrogenase / alcohol dehydrogenase: Rpdx1_1429, Rpdx1_3551; alcohol dehydrogenase, propanol-preferring: Rpdx1_0211, Rpdx1_1695, Rpdx1_2360.
  Dolichyl phosphate D-mannose <=> GDP-mannose + Dolichyl phosphate. GDP-mannose + Dolichyl phosphate <=> GDP + Dolichyl phosphate D-mannose (R01009, EC 2.4.1.83). Catalysed by dolichol-phosphate mannosyltransferase: Rpdx1_1560.
  ADP-ribose <=> D-Ribose 5-phosphate. ADP-ribose + H2O <=> AMP + D-Ribose 5-phosphate (R01054, EC 3.6.1.13, 3.6.1.-). Catalysed by ADP-ribose diphosphatase: Rpdx1_1662.
  O-Acetyl-L-homoserine <=> L-Homocysteine. O-Acetyl-L-homoserine + Hydrogen sulfide <=> L-Homocysteine + Acetate (R01287, EC 2.5.1.49). Catalysed by O-acetylhomoserine (thiol)-lyase: Rpdx1_2740, Rpdx1_3956, Rpdx1_4470.
  Phenyllactate <=> Phenylpyruvate. Phenyllactate + NAD+ <=> Phenylpyruvate + NADH + H+ (R01370, EC 1.1.1.237). Catalysed by hydroxycarboxylate dehydrogenase B: Rpdx1_1587.
  Phenyllactate <=> Phenylpyruvate. Phenyllactate + NADP+ <=> Phenylpyruvate + NADPH + H+ (R01371, EC 1.1.1.237). Catalysed by hydroxycarboxylate dehydrogenase B: Rpdx1_1587.
  Acyl-[acyl-carrier protein] <=> trans-2,3-Dehydroacyl-[acyl-carrier protein]. Acyl-[acyl-carrier protein] + NADP+ <=> trans-2,3-Dehydroacyl-[acyl-carrier protein] + NADPH + H+ (R01404, EC 1.3.1.10). Catalysed by enoyl-[acyl-carrier protein] reductase I: Rpdx1_0264, Rpdx1_1371, Rpdx1_4750.
  D-Xylonate <=> 2-Dehydro-3-deoxy-D-xylonate. D-Xylonate <=> 2-Dehydro-3-deoxy-D-xylonate + H2O (R02429, EC 4.2.1.82). Catalysed by xylonate dehydratase: Rpdx1_1902.
  Cob(I)alamin <=> Cobamide coenzyme. ATP + Cob(I)alamin <=> Triphosphate + Cobamide coenzyme (R01492, EC 2.5.1.17). Catalysed by cob(I)alamin adenosyltransferase: Rpdx1_4928; cob(I)alamin adenosyltransferase: Rpdx1_0769.
  Deoxycytidine <=> dCMP. dCMP + H2O <=> Deoxycytidine + Orthophosphate (R01664, EC 3.1.3.5, 3.1.3.89). Catalysed by 5'-nucleotidase: Rpdx1_1118; 5'/3'-nucleotidase: Rpdx1_2662; 5'-nucleotidase: Rpdx1_1231.
  Pyridoxal <=> Pyridoxamine. Pyridoxamine + H2O + Oxygen <=> Pyridoxal + Ammonia + Hydrogen peroxide (R01710, EC 1.4.3.5). Catalysed by pyridoxamine 5'-phosphate oxidase: Rpdx1_1368.
